One subsystem of 29466.62 (emmamglass/PATHGENN), a genome-scale metabolic model of Veillonella parvula: 3 reactions and 5 genes.
The model file names no subsystems; reactions are grouped by the subsystem or pathway that their identifiers have in BiGG, VMH, KEGG or MetaCyc, so a group may be only a fragment of its pathway.
The model names genes by KEGG entries, such as vpr:Vpar_0682. These are probably homologs, not this organism's own genes.

reaction | equation | compartment | EC | gene rule | PMID
UDP glucuronic epimerase | UDPglucuronate ⇌ UDPgalacturonate | cytosol | 5.1.3.6 | vpr:Vpar_0682 or deo:CAY53_10930 | -
beta-D-Glucose 1-phosphate 1,6-phosphomutase | beta-D-Glucose 1-phosphate ⇌ beta-D-Glucose 6-phosphate | cytosol | 5.4.2.6 | smul:SMUL_2015 | -
Udp-Glucuronate Decarboxylase | H+ + UDPglucuronate → UDP-xylose + CO2 | cytosol | 4.1.1.35 | vpr:Vpar_0033 or vpr:Vpar_0676 | -

Subsystem: Starch and sucrose metabolism